Lysine metabolism in Bacillus cereus 03BB102
Subsystem of AGORA2 Bacillus cereus 03BB102, a genome-scale metabolic model of Bacillus cereus 03BB102, version 2.01. It holds 17 reactions and 31 genes.

reaction | equation | compartment | EC | gene rule | PMID
ACCOALYS2: Lysine biosynthesis AAA pathway 2/AcetylCoA to Lysine | N2-Acetyl-L-aminoadipyl-delta-phosphate + NADPH => N2-Acetyl-L-aminoadipate semialdehyde + NADP+ + phosphate | cytosol | - | WP_000414849.1 or AS54_RS20170 or AS54_RS13400 or WP_001290629.1 | -
CELYSOR: N2-(D-1-carboxylethyl)-L-lysine:NADP+ oxidoreductase (L-lysine-forming) | H2O + Lysopine + NADP+ <=> H+ + L-lysine + NADPH + Pyruvate | cytosol | - | AS54_RS21905 or WP_000027270.1 or AS54_RS16120 or WP_000360700.1 or AS54_RS02320 or WP_000956272.1 | -
LYSAM: Lysine 2,3-aminomutase (EC 5.4.3.2) | L-lysine <=> (3S)-3,6-Diaminohexanoate | cytosol | 5.4.3.2 | WP_000902136.1 or AS54_RS12825 | -
LYSDC: lysine decarboxylase | H+ + L-lysine => 1,5-Diaminopentane + CO2 | cytosol | 4.1.1.18 | WP_000084880.1 or AS54_RS21000 or WP_001075278.1 | -
LYSOR: L-lysine:oxygen 6-oxidoreductase (deaminating) | H2O + L-lysine + O2 => L-allysine + Hydrogen peroxide + Ammonium | cytosol | - | AS54_RS15385 | -
SACCRPOR: N6-(L-1,3-Dicarboxypropyl)-L-lysine:NAD+ oxidoreductase | H2O + NAD+ + L-saccharopinate(1-) <=> L-allysine + L-glutamate + H+ + NADH | cytosol | - | WP_000862141.1 | -
26DAPLLATi: L,L-diaminopimelate aminotransferase (irreversible) | L-glutamate + H2O + H+ + 2,3,4,5-Tetrahydrodipicolinate => LL-2,6-Diaminoheptanedioate + 2-Oxoglutarate | cytosol | - | 572264.4.3979.peg | -
DAPE: diaminopimelate epimerase | LL-2,6-Diaminoheptanedioate <=> meso-2,6-Diaminoheptanedioate | cytosol | 5.1.1.7 | WP_000077385.1 or WP_000361275.1 or AS54_RS25960 | -
DAPDC: diaminopimelate decarboxylase | meso-2,6-Diaminoheptanedioate + H+ => CO2 + L-lysine | cytosol | 4.1.1.20 | 572264.4.3035_21.peg | -
ACEDIPIT: Acetyl-L,L-diaminopimelate aminotransferase | 2-Oxoglutarate + N6-Acetyl-LL-2,6-diaminoheptanedioate <=> N Acetyl L 2 amino 6 oxopimelate + L-glutamate | cytosol | 2.6.1.- | 572264.4.3978.peg | -
4HTHDS: 4-hydroxy-tetrahydrodipicolinate synthase | L-Aspartate 4-semialdehyde + Pyruvate <=> 4-hydroxy-tetrahydrodipicolinate + H2O + H+ | cytosol | - | 572264.4.3791.peg | -
4HTHDR: 4-hydroxy-tetrahydrodipicolinate reductase | 4-hydroxy-tetrahydrodipicolinate + H+ + NADH <=> H2O + NAD+ + 2,3,4,5-Tetrahydrodipicolinate | cytosol | - | 572264.4.1473.peg | -
DAHAM: D-2,6-Diaminohexanoic acid 5,6-aminomutase | D-lysine <=> 2,5-Diaminohexanoate | cytosol | - | WP_000712929.1 or WP_000673243.1 | -
DAPDAi: N-acetyl-L,L-diaminopimelate deacetylase irreversible | H2O + N6-Acetyl-LL-2,6-diaminoheptanedioate => LL-2,6-Diaminoheptanedioate + Acetate | cytosol | - | 572264.4.4940_17.peg | -
DLYSAT: D-Lysine:2-oxocarboxylate aminotransferase | 2-Oxocarboxylate + D-lysine <=> 6-amino-2-oxohexanoic acid + D-Amino acid + H+ | cytosol | - | WP_000648372.1 or WP_000312969.1 | -
AOXHEXCYCL: 6-Amino-2-oxohexanoate cyclation | 6-amino-2-oxohexanoic acid <=> 1-piperideine-2-carboxylate + H2O | cytosol | - | - | -
r0396: rxn01421 | 2-oxoadipate(2-) + NAD+ + Ammonium <=> 2-aminomuconate(2-) + H2O + H+ + NADH | cytosol | - | WP_000259550.1 | -